One subsystem of 314723.4 (emmamglass/PATHGENN), a genome-scale metabolic model of Borrelia hermsii DAH: 41 reactions and 31 genes.
The model file names no subsystems; reactions are grouped by the subsystem or pathway that their identifiers have in BiGG, VMH, KEGG or MetaCyc, so a group may be only a fragment of its pathway.
Identifiers like bhr:BH0247 are KEGG genes, often of other species, which seem to stand in for this genome's matching genes.

1. XTP pyrophosphohydrolase, EC 3.6.1.-, 3.6.1.19, 3.6.1.66
   XTP + H2O → XMP + PPi + 2 H+  (cytosol)
   Genes: bhr:BH0247

2. IMP dehydrogenase, EC 1.1.1.205
   H2O + NAD + IMP ⇌ NADH + H+ + XMP  (cytosol)
   Genes: egv:EGCR1_12365

3. GTP diphosphohydrolase (diphosphate-forming), EC 3.6.1.19, 3.6.1.8
   H2O + GTP → GMP + PPi + 2 H+  (cytosol)
   Genes: bhr:BH0247

4. Guanylate Kinase, EC 2.7.4.8
   ATP + H+ + GMP ⇌ GDP + ADP  (cytosol)
   Genes: btg:BTB_502p06140

5. Adenylate Cyclase, Nucleus, EC 4.6.1.1
   ATP → cAMP + PPi + H+  (cytosol)
   Genes: bof:FQV39_14950 or sfh:SFHH103_05011 or slr:L21SP2_2607 or dwd:DSCW_13720 or sulr:B649_05835 or apm:HIMB5_00008340 or bhr:BH0723

6. Adenosine 3',5'-Phosphate 5'-Nucleotidohydrolase, Nucleus, EC 3.1.4.17, 3.1.4.53
   H2O + cAMP → AMP + H+  (cytosol)
   Genes: ccoh:SAMEA4530647_0482

7. Guanylate Cyclase, Nucleus, EC 4.6.1.1, 4.6.1.2
   GTP → cGMP + PPi + H+  (cytosol)
   Genes: bof:FQV39_14950 or sfh:SFHH103_05011 or slr:L21SP2_2607 or dwd:DSCW_13720 or sulr:B649_05835 or apm:HIMB5_00008340 or bhr:BH0723

8. Sulfate Adenylyltransferase, EC 2.7.7.4
   APS + PPi → Sulfate + ATP  (cytosol)
   Genes: ahu:A6A40_03165 or rpd:RPD_1153 or aar:Acear_2132 or aol:S58_11700 or paco:AACT_2993

9. Adenylylsulfate Kinase, EC 2.7.1.25
   ATP + APS ⇌ 3-phosphoadenylylsulfate + ADP + H+  (cytosol)
   Genes: ahu:A6A40_03165 or rpd:RPD_1153 or aar:Acear_2132 or aol:S58_11700

10. Hypoxanthine Phosphoribosyltransferase, EC 2.4.2.8
   HYXN + PRPP → PPi + H+ + IMP  (cytosol)
   Genes: bhr:BH0421A or geo:Geob_1621

11. ADENYLOSUCCINATE-SYNTHASE-RXN, EC 6.3.4.4
   L-Aspartate + GTP + IMP → Adenylosuccinate + Phosphate + GDP + 2 H+  (cytosol)
   Genes: bhr:BH0421B

12. 6-N-(1,2-dicarboxyethyl)AMP AMP-lyase, EC 4.3.2.2
   Adenylosuccinate ⇌ AMP + Fumarate  (cytosol)
   Genes: bhr:BH0421C

13. 6-N-(1,2-Dicarboxyethyl)Amp Amp-Lyase, EC 4.3.2.2
   SAICAR ⇌ Fumarate + AICAR  (cytosol)
   Genes: bhr:BH0421C

14. ADENPRIBOSYLTRAN-RXN, EC 2.4.2.7, 2.4.2.8
   Adenine + PRPP → PPi + AMP + H+  (cytosol)
   Genes: bhr:BH0421A or bhi:L283_03920 or syf:Synpcc7942_2454 or geo:Geob_1621

15. Diphosphate 5-Phospho-Alpha-D-Ribosyltransferase, EC 2.4.2.22, 2.4.2.7, 2.4.2.8
   Guanine + PRPP → PPi + H+ + GMP  (cytosol)
   Genes: bhr:BH0421A or bhi:L283_03920 or syf:Synpcc7942_2454 or geo:Geob_1621

16. Xmp:Pyrophosphate Phosphoribosyltransferase, EC 2.4.2.22, 2.4.2.8
   XAN + PRPP → PPi + H+ + XMP  (cytosol)
   Genes: bhr:BH0421A or geo:Geob_1621

17. Adenylokinase, EC 2.7.4.3
   ATP + AMP + H+ ⇌ 2 ADP  (cytosol)
   Genes: bhr:BH0417

18. ATP:deoxyadenosine 5'-phosphotransferase, EC 2.7.1.76
   Deoxyadenosine + ATP ⇌ ADP + H+ + dAMP  (cytosol)
   Genes: bpak:X966_01185

19. Atp:Damp Phosphotransferase, EC 2.7.4.11, 2.7.4.3
   dAMP + ATP + H+ ⇌ dADP + ADP  (cytosol)
   Genes: bhr:BH0417

20. Dadp Phosphotransferase, EC 2.7.4.6
   ATP + dADP ⇌ dATP + ADP  (cytosol)
   Genes: bhr:BH0463

21. dATP:pyruvate 2-O-phosphotransferase, EC 2.7.1.40
   Phosphoenolpyruvate + H+ + dADP ⇌ Pyruvate + dATP  (cytosol)
   Genes: bhr:BH0348

22. GTP:pyruvate 2-O-phosphotransferase, EC 2.7.1.40
   GDP + Phosphoenolpyruvate + H+ ⇌ Pyruvate + GTP  (cytosol)
   Genes: bhr:BH0348

23. dATP:pyruvate O2-phosphotransferase, EC 2.7.1.40
   Phosphoenolpyruvate + H+ + dGDP ⇌ Pyruvate + dGTP  (cytosol)
   Genes: bhr:BH0348

24. 2'-Deoxyguanosine 5'-triphosphate diphosphohydrolase, EC 3.6.1.-, 3.6.1.19
   dGTP + H2O → dGMP + PPi + 2 H+  (cytosol)
   Genes: bhr:BH0247

25. Dgmp Phosphotransferase, EC 2.7.4.12, 2.7.4.8
   ATP + H+ + dGMP ⇌ dGDP + ADP  (cytosol)
   Genes: btg:BTB_502p06140

26. Dgdp Phosphotransferase, EC 2.7.4.6
   ATP + dGDP ⇌ ADP + dGTP  (cytosol)
   Genes: bhr:BH0463

27. ADENOSINE-KINASE-RXN, EC 2.7.1.20, 2.7.1.74
   Adenosine + ATP → ADP + AMP + H+  (cytosol)
   Genes: bpak:X966_01185

28. APS:ATP adenylyltransferase, EC 2.7.7.53
   ATP + APS → AppppA + Sulfate + H+  (cytosol)
   Genes: mmal:CKJ54_13250

29. ADP:ATP adenylyltransferase, EC 2.7.7.53
   ATP + ADP → Phosphate + H+ + AppppA  (cytosol)
   Genes: mmal:CKJ54_13250

30. 1-(5'-Phosphoribosyl)-5-Amino-4-Imidazolecarboxamide:Pyrophosphate Phosphoribosyltransferase, EC 2.4.2.7
   5-Amino-4-imidazolecarboxyamide + PRPP → AICAR + PPi + H+  (cytosol)
   Genes: bhi:L283_03920 or syf:Synpcc7942_2454

31. ATP:IDP phosphotransferase, EC 2.7.4.6
   IDP + ATP ⇌ ADP + ITP  (cytosol)
   Genes: bhr:BH0463

32. Inosine 5'-triphosphate pyrophosphohydrolase, EC 3.6.1.-, 3.6.1.19, 3.6.1.8
   ITP + H2O → IMP + PPi + 2 H+  (cytosol)
   Genes: bhr:BH0247

33. ATP:ADP phosphatransferase
   →
   Genes: bhr:BH0463 Closed in the default model.

34. Gdp Phosphotransferase, EC 2.7.4.6
   ATP + GDP ⇌ ADP + GTP  (cytosol)
   Genes: bhr:BH0463

35. Atp:Didp Phosphotransferase, EC 2.7.4.6
   dIDP + ATP ⇌ dITP + ADP  (cytosol)
   Genes: bhr:BH0463

36. 2'-Deoxyinosine-5'-triphosphate pyrophosphohydrolase, EC 3.6.1.-, 3.6.1.19
   H2O + dITP → dIMP + PPi + 2 H+  (cytosol)
   Genes: bhr:BH0247

37. Gtp Diphosphokinase, EC 2.7.6.5
   ATP + GTP ⇌ AMP + 2 H+ + Guanosine 5'-triphosphate,3'-diphosphate  (cytosol)
   Genes: bhr:BH0198

38. Guanosine-5'-Triphosphate,3'-Diphosphate Pyrophosphatase, EC 3.6.1.11, 3.6.1.40
   Guanosine 5'-triphosphate,3'-diphosphate + H2O → Guanosine 3',5'-bis(diphosphate) + Phosphate + H+  (cytosol)
   Genes: tcm:HL41_06670

39. Guanosine-3',5'-bis(diphosphate) 3'-pyrophosphohydrolase, EC 3.1.7.2
   H2O + Guanosine 3',5'-bis(diphosphate) → PPi + GDP  (cytosol)
   Genes: bhr:BH0198

40. 3.6.4.9-RXN, EC 3.6.1.15, 3.6.1.3, 3.6.1.5
   H2O + ATP → ADP + Phosphate + H+  (cytosol)
   Genes: ges:VT84_08615

41. ATP:carbamate phosphotransferase, EC 2.7.2.2
   ADP + 2 H+ + Carbamoylphosphate → ATP + CO2 + NH3  (cytosol)
   Genes: bhr:BH0843A

Genes: bhr:BH0247, bof:FQV39_14950, sfh:SFHH103_05011, slr:L21SP2_2607, dwd:DSCW_13720, sulr:B649_05835, apm:HIMB5_00008340, bhr:BH0723, tcm:HL41_06670, ahu:A6A40_03165, rpd:RPD_1153, aar:Acear_2132, aol:S58_11700, paco:AACT_2993, bhr:BH0421A, geo:Geob_1621, bhi:L283_03920, syf:Synpcc7942_2454, btg:BTB_502p06140, bhr:BH0417, bpak:X966_01185, mmal:CKJ54_13250, bhr:BH0421B, bhr:BH0463, bhr:BH0421C, ccoh:SAMEA4530647_0482, bhr:BH0198, ges:VT84_08615, egv:EGCR1_12365, bhr:BH0348, bhr:BH0843A

Subsystem: Purine metabolism